264.27 (emmamglass/Bacterial_Pathogens_GENRE_Database): Lipopolysaccharide biosynthesis
Organism: Francisella tularensis subsp. novicida
14 reactions and 17 genes.
The model file names no subsystems; reactions are grouped by the subsystem or pathway that their identifiers have in BiGG, VMH, KEGG or MetaCyc, so a group may be only a fragment of its pathway.
Gene identifiers with a prefix, such as ftn:FTN_0528, appear to be sequence matches in KEGG and can belong to other species.

- H2O + UDP-2,3-bis(3-hydroxytetradecanoyl)glucosamine → 2 H+ + UMP + Lipid X in the cytosol. Udp-2,3-Diacylglucosamine Pyrophosphatase (EC 3.6.1.54), encoded by ftn:FTN_0528.
- UDP-2,3-bis(3-hydroxytetradecanoyl)glucosamine + Lipid X ⇌ Lipid A disaccharide + UDP in the cytosol. Udp-2,3-Bis(3-Hydroxytetradecanoyl)Glucosamine:2,3-Bis-(3-Hydroxytetradecanoyl)-Alpha-D-Glucosaminyl-1-Phosphate 2,3-Bis(3-Hydroxytetradecanoyl)-Glucosaminyltransferase (EC 2.4.1.182), encoded by bacc:BRDCF_p905 or ftd:AS84_1023.
- ATP + Lipid A disaccharide ⇌ ADP + H+ + Lipid IV(A) in the cytosol. Lipid-A 4'-Kinase (EC 2.7.1.130), encoded by nst:Nstercoris_02039 or ftn:FTN_1605.
- Lipid IV(A) + CMP-KDO ⇌ KDO-lipid IV(A) + CMP + H+ in the cytosol. Cmp-3-Deoxy-D-Manno-Oct-2-Ulosonate:Lipid Iva 3-Deoxy-D-Manno-Oct-2-Ulosonate Transferase (EC 2.4.99.12), encoded by ftu:FTT_1561.
- KDO-lipid IV(A) + CMP-KDO ⇌ kdo2-lipid iva + CMP + H+ in the cytosol. Cmp-3-Deoxy-D-Manno-Oct-2-Ulosonate:(Kdo)-Lipid Iva 3-Deoxy-D-Manno-Oct-2-Ulosonate Transferase (EC 2.4.99.13), encoded by ftu:FTT_1561.
- kdo2-lipid iva + Dodecanoyl-ACP ⇌ Lauroyl-KDO2-lipid IV(A) + ACP in the cytosol. LAUROYLACYLTRAN-RXN (EC 2.3.1.-, 2.3.1.241), encoded by ftn:FTN_0072 or ftu:FTT_0231c.
- UDP-2,3-bis(3-hydroxytetradecanoyl)glucosamine + ACP ⇌ UDP-3-O-(beta-hydroxymyristoyl)-D-glucosamine + HMA in the cytosol. (3R)-3-Hydroxymyristoyl-[Acyl-Carrier Protein]:Udp-3-O-[(3R)-3-Hydroxymyristoyl]-Alpha-D-Glucosamine N-Acetyltransferase (EC 2.3.1.191), encoded by ftn:FTN_0200 or ftn:FTN_1480.
- H2O + UDP-3-O-(beta-hydroxymyristoyl)-N-acetylglucosamine ⇌ Acetate + UDP-3-O-(beta-hydroxymyristoyl)-D-glucosamine in the cytosol. LpxC deacetylase (EC 3.5.1.108), encoded by ftn:FTN_0165.
- UDP-N-acetylglucosamine + H+ + HMA ⇌ UDP-3-O-(beta-hydroxymyristoyl)-N-acetylglucosamine + ACP in the cytosol. (R)-3-Hydroxytetradecanoly-[Acyl-Carrier-Protein]:Udp-N-Acetyl-Glucosamine 3-O-(3-Hydroxytetradecanoyl)Transferase (EC 2.3.1.129), encoded by ftn:FTN_1478.
- D-Arabinose5-phosphate + H2O + Phosphoenolpyruvate → Phosphate + 3-Deoxy-D-manno-octulosonate8-phosphate in the cytosol. 2-Dehydro-3-deoxy-D-octonate-8-phosphate (EC 2.5.1.55, 4.1.2.16), encoded by ftn:FTN_0611.
- 3-Deoxy-D-manno-octulosonate8-phosphate + H2O → Phosphate + KDO in the cytosol. 3-Deoxy-Manno-Octulosonate-8-Phosphatase (EC 3.1.3.45), encoded by fth:FTH_1038.
- KDO + CTP → CMP-KDO + PPi + H+ in the cytosol. CTP:3-deoxy-D-manno-octulosonate cytidylyltransferase (EC 2.7.7.38), encoded by lyj:FKV23_08795 or ftn:FTN_0683.
- Sedoheptulose7-phosphate ⇌ D-Glycero-D-manno-heptose7-phosphate in the cytosol. sedoheptulose 7-phosphate isomerase (EC 5.3.1.28), encoded by ftu:FTT_1681c.
- Sedoheptulose7-phosphate ⇌ (5R)-5-[(1R)-1-hydroxy-2-(phosphonatooxy)ethyl]-alpha-D-lyxopyranose in the cytosol. D-glycero-alpha-D-manno-heptose 7-phosphate aldose-ketose-isomerase (EC 5.3.1.28), encoded by ftu:FTT_1681c.

Genes: bacc:BRDCF_p905, ftd:AS84_1023, lyj:FKV23_08795, ftn:FTN_0683, ftn:FTN_0200, ftn:FTN_1480, ftn:FTN_0072, ftu:FTT_0231c, fth:FTH_1038, ftu:FTT_1561, ftn:FTN_0528, nst:Nstercoris_02039, ftn:FTN_1605, ftn:FTN_0611, ftn:FTN_1478, ftn:FTN_0165, ftu:FTT_1681c